A KEGG organism pathway
Organism: Pseudoprevotella muciniphila (Prokaryotes > Bacteria > Bacteroidota > Pseudoprevotella)
Projected from a reference pathway through KEGG orthologs, so not all of it need apply to this organism.

Reaction sequence 1
1. Pyruvate => (S)-2-Acetolactate. (S)-2-Acetolactate + CO2 <=> 2 Pyruvate (R00226, EC 2.2.1.6). Catalysed by acetolactate synthase I/II/III large subunit: ilvB (C7Y71_010905); acetolactate synthase I/III small subunit: ilvN (C7Y71_010910).
2. (S)-2-Acetolactate <=> 3-Hydroxy-3-methyl-2-oxobutanoic acid (R05071, EC 1.1.1.86). Catalysed by ketol-acid reductoisomerase: ilvC (C7Y71_010915).
3. 3-Hydroxy-3-methyl-2-oxobutanoic acid => (R)-2,3-Dihydroxy-3-methylbutanoate. (R)-2,3-Dihydroxy-3-methylbutanoate + NADP+ <=> 3-Hydroxy-3-methyl-2-oxobutanoic acid + NADPH + H+ (R04440, EC 1.1.1.86). Catalysed by ketol-acid reductoisomerase: ilvC.
Alternative to steps 2-3: (S)-2-Acetolactate => (R)-2,3-Dihydroxy-3-methylbutanoate. (R)-2,3-Dihydroxy-3-methylbutanoate + NADP+ <=> (S)-2-Acetolactate + NADPH + H+ (R04439, EC 1.1.1.86). Catalysed by ketol-acid reductoisomerase: ilvC.
4. (R)-2,3-Dihydroxy-3-methylbutanoate => 3-Methyl-2-oxobutanoic acid. (R)-2,3-Dihydroxy-3-methylbutanoate <=> 3-Methyl-2-oxobutanoic acid + H2O (R04441, EC 4.2.1.9). Catalysed by dihydroxy-acid dehydratase: C7Y71_010900.
5. 3-Methyl-2-oxobutanoic acid <=> L-Valine. L-Valine + 2-Oxoglutarate <=> 3-Methyl-2-oxobutanoic acid + L-Glutamate (R01214, EC 2.6.1.42). Catalysed by branched-chain amino acid aminotransferase: C7Y71_010350.
6. New starting compound: 2-Oxobutanoate => (S)-2-Aceto-2-hydroxybutanoate. Pyruvate + 2-Oxobutanoate <=> (S)-2-Aceto-2-hydroxybutanoate + CO2 (R08648, EC 2.2.1.6). Catalysed by acetolactate synthase I/II/III large subunit: ilvB; acetolactate synthase I/III small subunit: ilvN.
7. (S)-2-Aceto-2-hydroxybutanoate <=> (R)-3-Hydroxy-3-methyl-2-oxopentanoate (R05069, EC 1.1.1.86). Catalysed by ketol-acid reductoisomerase: ilvC.
8. (R)-3-Hydroxy-3-methyl-2-oxopentanoate => (R)-2,3-Dihydroxy-3-methylpentanoate. (R)-2,3-Dihydroxy-3-methylpentanoate + NADP+ <=> (R)-3-Hydroxy-3-methyl-2-oxopentanoate + NADPH + H+ (R05068, EC 1.1.1.86). Catalysed by ketol-acid reductoisomerase: ilvC.
9. (R)-2,3-Dihydroxy-3-methylpentanoate => (S)-3-Methyl-2-oxopentanoic acid. (R)-2,3-Dihydroxy-3-methylpentanoate <=> (S)-3-Methyl-2-oxopentanoic acid + H2O (R05070, EC 4.2.1.9). Catalysed by dihydroxy-acid dehydratase: C7Y71_010900.
10. (S)-3-Methyl-2-oxopentanoic acid <=> L-Isoleucine. L-Isoleucine + 2-Oxoglutarate <=> (S)-3-Methyl-2-oxopentanoic acid + L-Glutamate (R02199, EC 2.6.1.42). Catalysed by branched-chain amino acid aminotransferase: C7Y71_010350.

Reaction sequence 2
1. Pyruvate => (R)-2-Methylmalate. Acetyl-CoA + Pyruvate + H2O <=> (R)-2-Methylmalate + CoA (R07399, EC 2.3.3.21). Catalysed by (R)-citramalate synthase: C7Y71_004325.
2. (R)-2-Methylmalate => 2-Methylmaleate. (R)-2-Methylmalate <=> 2-Methylmaleate + H2O (R03896, EC 4.2.1.35). Catalysed by 3-isopropylmalate/(R)-2-methylmalate dehydratase large subunit: leuC (C7Y71_004305); 3-isopropylmalate/(R)-2-methylmalate dehydratase small subunit: leuD (C7Y71_004320).
3. 2-Methylmaleate => D-erythro-3-Methylmalate. 2-Methylmaleate + H2O <=> D-erythro-3-Methylmalate (R03898, EC 4.2.1.35). Catalysed by 3-isopropylmalate/(R)-2-methylmalate dehydratase large subunit: leuC; 3-isopropylmalate/(R)-2-methylmalate dehydratase small subunit: leuD.
4. D-erythro-3-Methylmalate => 2-Oxobutanoate. 2-Oxobutanoate + CO2 + NADH + H+ <=> D-erythro-3-Methylmalate + NAD+ (R00994, EC 1.1.1.85). Catalysed by 3-isopropylmalate dehydrogenase: leuB (C7Y71_004330).

Reaction sequence 3
1. 3-Methyl-2-oxobutanoic acid + Acetyl-CoA => alpha-Isopropylmalate. alpha-Isopropylmalate + CoA <=> Acetyl-CoA + 3-Methyl-2-oxobutanoic acid + H2O (R01213, EC 2.3.3.13). Catalysed by 2-isopropylmalate synthase: C7Y71_004295.
2. alpha-Isopropylmalate => (2R,3S)-3-Isopropylmalate. alpha-Isopropylmalate <=> 2-Isopropylmaleate + H2O (R03968, EC 4.2.1.33). Catalysed by 3-isopropylmalate/(R)-2-methylmalate dehydratase large subunit: leuC; 3-isopropylmalate/(R)-2-methylmalate dehydratase small subunit: leuD. Then: (2R,3S)-3-Isopropylmalate <=> 2-Isopropylmaleate + H2O (R04001, EC 4.2.1.33). Catalysed by 3-isopropylmalate/(R)-2-methylmalate dehydratase large subunit: leuC; 3-isopropylmalate/(R)-2-methylmalate dehydratase small subunit: leuD.
3. (2R,3S)-3-Isopropylmalate => 4-Methyl-2-oxopentanoate. (2R,3S)-3-Isopropylmalate + NAD+ <=> (2S)-2-Isopropyl-3-oxosuccinate + NADH + H+ (R04426, EC 1.1.1.85). Catalysed by 3-isopropylmalate dehydrogenase: leuB. Then: 4-Methyl-2-oxopentanoate + CO2 <=> (2S)-2-Isopropyl-3-oxosuccinate (R01652). Non-enzymatic.

Reaction sequence 4 (genes listed for only part of it)
1. Pyruvate + Thiamin diphosphate => 2-(alpha-Hydroxyethyl)thiamine diphosphate. Pyruvate + Thiamin diphosphate <=> 2-(alpha-Hydroxyethyl)thiamine diphosphate + CO2 (R00014, EC 2.2.1.6). Catalysed by acetolactate synthase I/II/III large subunit: ilvB; acetolactate synthase I/III small subunit: ilvN.
2. 2-(alpha-Hydroxyethyl)thiamine diphosphate + Enzyme N6-(lipoyl)lysine => [Dihydrolipoyllysine-residue acetyltransferase] S-acetyldihydrolipoyllysine + Thiamin diphosphate. Reaction R03270. No gene is listed for this step.
3. [Dihydrolipoyllysine-residue acetyltransferase] S-acetyldihydrolipoyllysine => Acetyl-CoA + Enzyme N6-(dihydrolipoyl)lysine. Reaction R02569. No gene is listed for this step.
Alternative to steps 1-3: Pyruvate => Acetyl-CoA. Pyruvate + CoA + NAD+ <=> Acetyl-CoA + CO2 + NADH + H+ (R00209, EC 1.2.1.104). Catalysed by dihydrolipoyl dehydrogenase: lpdA (C7Y71_001015). Alternatively: 2 Reduced ferredoxin + Acetyl-CoA + CO2 + 2 H+ <=> 2 Oxidized ferredoxin + Pyruvate + CoA (R01196, EC 1.2.7.1, 1.2.7.11). Catalysed by 2-oxoglutarate/2-oxoacid ferredoxin oxidoreductase subunit alpha: vorB (C7Y71_011785); 2-oxoglutarate/2-oxoacid ferredoxin oxidoreductase subunit beta: C7Y71_011775; pyruvate-ferredoxin/flavodoxin oxidoreductase: nifJ (C7Y71_010770). Alternatively: Pyruvate + CoA + Oxidized flavodoxin <=> Acetyl-CoA + CO2 + Reduced flavodoxin (R10866, EC 1.2.8.1). Catalysed by pyruvate-ferredoxin/flavodoxin oxidoreductase: nifJ.
4. Enzyme N6-(dihydrolipoyl)lysine => Enzyme N6-(lipoyl)lysine. Enzyme N6-(dihydrolipoyl)lysine + NAD+ <=> Enzyme N6-(lipoyl)lysine + NADH + H+ (R07618, EC 1.8.1.4). Catalysed by dihydrolipoyl dehydrogenase: lpdA.

Reaction sequence 5 (genes listed for only part of it)
1. L-Glutamate => N-Acetyl-L-glutamate. Reaction R00259. No gene is listed for this step.
2. N-Acetyl-L-glutamate => N-Acetyl-L-glutamate 5-phosphate. ATP + N-Acetyl-L-glutamate <=> ADP + N-Acetyl-L-glutamate 5-phosphate (R02649, EC 2.7.2.8). Catalysed by acetylglutamate kinase: argB (C7Y71_006070).
3. N-Acetyl-L-glutamate 5-phosphate => N-Acetyl-L-glutamate 5-semialdehyde. N-Acetyl-L-glutamate 5-semialdehyde + Orthophosphate + NADP+ <=> N-Acetyl-L-glutamate 5-phosphate + NADPH + H+ (R03443, EC 1.2.1.38). Catalysed by N-acetyl-gamma-glutamyl-phosphate reductase: C7Y71_006045.
4. N-Acetyl-L-glutamate 5-semialdehyde => N-Acetylornithine. N-Acetylornithine + 2-Oxoglutarate <=> N-Acetyl-L-glutamate 5-semialdehyde + L-Glutamate (R02283, EC 2.6.1.11). Catalysed by acetylornithine/N-succinyldiaminopimelate aminotransferase: C7Y71_006060.
5. N-Acetylornithine => L-Ornithine. N-Acetylornithine + H2O <=> Acetate + L-Ornithine (R00669, EC 3.5.1.16). Catalysed by acetylornithine deacetylase: C7Y71_006075.

Reaction sequence 6 (genes listed for only part of it)
1. Oxaloacetate + Acetyl-CoA => Citrate. Citrate + CoA <=> Acetyl-CoA + H2O + Oxaloacetate (R00351, EC 2.3.3.5). Catalysed by 2-methylcitrate synthase: C7Y71_009005.
2. Citrate => Isocitrate. Reaction R01325 then R01900 or R01324. No gene is listed for this step.
3. Isocitrate => 2-Oxoglutarate. Isocitrate + NADP+ <=> Oxalosuccinate + NADPH + H+ (R01899, EC 1.1.1.42). Catalysed by isocitrate dehydrogenase: C7Y71_009010. Then: Oxalosuccinate <=> 2-Oxoglutarate + CO2 (R00268, EC 1.1.1.42). Catalysed by isocitrate dehydrogenase: C7Y71_009010. Alternatively: Isocitrate + NADP+ <=> 2-Oxoglutarate + CO2 + NADPH + H+ (R00267, EC 1.1.1.42). Catalysed by isocitrate dehydrogenase: C7Y71_009010.

Further reactions
L-Aspartate => 4-Phospho-L-aspartate. ATP + L-Aspartate <=> ADP + 4-Phospho-L-aspartate (R00480, EC 2.7.2.4). Catalysed by aspartate kinase: C7Y71_003020.
4-Phospho-L-aspartate => L-Aspartate 4-semialdehyde. L-Aspartate 4-semialdehyde + Orthophosphate + NADP+ <=> 4-Phospho-L-aspartate + NADPH + H+ (R02291, EC 1.2.1.11). Catalysed by aspartate-semialdehyde dehydrogenase: C7Y71_005240.
Links 2-Oxoglutarate + L-Phenylalanine and L-Glutamate + Phenylpyruvate. L-Phenylalanine + 2-Oxoglutarate <=> Phenylpyruvate + L-Glutamate (R00694, EC 2.6.1.1). Catalysed by aspartate aminotransferase: C7Y71_000220, C7Y71_005045.
Links 2-Oxoglutarate + L-Tyrosine and L-Glutamate + 3-(4-Hydroxyphenyl)pyruvate. L-Tyrosine + 2-Oxoglutarate <=> 3-(4-Hydroxyphenyl)pyruvate + L-Glutamate (R00734, EC 2.6.1.1). Catalysed by aspartate aminotransferase: C7Y71_000220, C7Y71_005045.
2-Oxoglutarate => Succinyl-CoA. 2 Reduced ferredoxin + Succinyl-CoA + CO2 + 2 H+ <=> 2 Oxidized ferredoxin + 2-Oxoglutarate + CoA (R01197, EC 1.2.7.11, 1.2.7.3). Catalysed by 2-oxoglutarate/2-oxoacid ferredoxin oxidoreductase subunit alpha: vorB; 2-oxoglutarate/2-oxoacid ferredoxin oxidoreductase subunit beta: C7Y71_011775; 2-oxoglutarate ferredoxin oxidoreductase subunit delta: C7Y71_011790; 2-oxoglutarate ferredoxin oxidoreductase subunit gamma: C7Y71_011770.
2-Oxoglutarate => Succinyl-CoA. 2-Oxoglutarate + CoA + NAD+ <=> Succinyl-CoA + CO2 + NADH + H+ (R08549, EC 1.2.1.105). Catalysed by dihydrolipoyl dehydrogenase: lpdA.
2-Oxoadipate => Glutaryl-CoA. 2-Oxoadipate + CoA + NAD+ <=> Glutaryl-CoA + CO2 + NADH + H+ (R01933, EC 1.2.1.-). Catalysed by dihydrolipoyl dehydrogenase: lpdA.
3-Methyl-2-oxobutanoic acid => 2-Methylpropanoyl-CoA. 3-Methyl-2-oxobutanoic acid + CoA + NAD+ <=> 2-Methylpropanoyl-CoA + CO2 + NADH + H+ (R01210, EC 1.2.1.25). Catalysed by dihydrolipoyl dehydrogenase: lpdA.
2-Oxobutanoate <=> (S)-2-Aminobutanoate. (S)-2-Aminobutanoate + 2-Oxoglutarate <=> 2-Oxobutanoate + L-Glutamate (R10991, EC 2.6.1.42). Catalysed by branched-chain amino acid aminotransferase: C7Y71_010350.
(S)-3-Methyl-2-oxopentanoic acid => (S)-2-Methylbutanoyl-CoA. (S)-3-Methyl-2-oxopentanoic acid + CoA + NAD+ <=> (S)-2-Methylbutanoyl-CoA + CO2 + NADH + H+ (R03171, EC 1.2.1.25). Catalysed by dihydrolipoyl dehydrogenase: lpdA.
Oxaloacetate <=> L-Aspartate. L-Aspartate + 2-Oxoglutarate <=> Oxaloacetate + L-Glutamate (R00355, EC 2.6.1.1). Catalysed by aspartate aminotransferase: C7Y71_000220, C7Y71_005045.
alpha-Isopropylmalate => (2R,3S)-3-Isopropylmalate. (2R,3S)-3-Isopropylmalate <=> alpha-Isopropylmalate (R10170, EC 4.2.1.33). Catalysed by 3-isopropylmalate/(R)-2-methylmalate dehydratase large subunit: leuC; 3-isopropylmalate/(R)-2-methylmalate dehydratase small subunit: leuD.
(2R,3S)-3-Isopropylmalate => 4-Methyl-2-oxopentanoate. (2R,3S)-3-Isopropylmalate + NAD+ <=> 4-Methyl-2-oxopentanoate + CO2 + NADH + H+ (R10052, EC 1.1.1.85). Catalysed by 3-isopropylmalate dehydrogenase: leuB.
4-Methyl-2-oxopentanoate <=> L-Leucine. L-Leucine + 2-Oxoglutarate <=> 4-Methyl-2-oxopentanoate + L-Glutamate (R01090, EC 2.6.1.42). Catalysed by branched-chain amino acid aminotransferase: C7Y71_010350.
4-Methyl-2-oxopentanoate => 3-Methylbutanoyl-CoA. 4-Methyl-2-oxopentanoate + CoA + NAD+ <=> 3-Methylbutanoyl-CoA + CO2 + NADH + H+ (R01651, EC 1.2.1.25). Catalysed by dihydrolipoyl dehydrogenase: lpdA.
2-(2'-Methylthio)ethylmalic acid <=> 3-(2'-Methylthio)ethylmalic acid (R08620, EC 4.2.1.170). Catalysed by 3-isopropylmalate/(R)-2-methylmalate dehydratase large subunit: leuC.
Links 2-Oxo-5-methylthiopentanoic acid and Homomethionine. 2-Oxo-5-methylthiopentanoic acid + L-Amino acid <=> Homomethionine + 2-Oxo acid (R08622, EC 2.6.1.-). Catalysed by branched-chain amino acid aminotransferase: C7Y71_010350.
2-(3'-Methylthio)propylmalic acid <=> 3-(3'-Methylthio)propylmalic acid (R08624, EC 4.2.1.170). Catalysed by 3-isopropylmalate/(R)-2-methylmalate dehydratase large subunit: leuC.
Links 2-Oxo-6-methylthiohexanoic acid and Dihomomethionine. 2-Oxo-6-methylthiohexanoic acid + L-Amino acid <=> Dihomomethionine + 2-Oxo acid (R08626, EC 2.6.1.-). Catalysed by branched-chain amino acid aminotransferase: C7Y71_010350.
2-(4'-Methylthio)butylmalic acid <=> 3-(4'-Methylthio)butylmalic acid (R08628, EC 4.2.1.170). Catalysed by 3-isopropylmalate/(R)-2-methylmalate dehydratase large subunit: leuC.
2-(5'-Methylthio)pentylmalic acid <=> 3-(5'-Methylthio)pentylmalic acid (R08634, EC 4.2.1.170). Catalysed by 3-isopropylmalate/(R)-2-methylmalate dehydratase large subunit: leuC.
2-(6'-Methylthio)hexylmalic acid <=> 3-(6'-Methylthio)hexylmalic acid (R08641, EC 4.2.1.170). Catalysed by 3-isopropylmalate/(R)-2-methylmalate dehydratase large subunit: leuC.
2-(7'-Methylthio)heptylmalic acid <=> 3-(7'-Methylthio)heptylmalic acid (R08645, EC 4.2.1.170). Catalysed by 3-isopropylmalate/(R)-2-methylmalate dehydratase large subunit: leuC.

This pathway is 2-Oxocarboxylic acid metabolism - Pseudoprevotella muciniphila.
KEGG pathway alq01210
Class: Pathway map

Modules complete in this genome
Valine/isoleucine biosynthesis, pyruvate => valine / 2-oxobutanoate => isoleucine (M00019)
Isoleucine biosynthesis, pyruvate => 2-oxobutanoate (M00535)
Leucine biosynthesis, 2-oxoisovalerate => 2-oxoisocaproate (M00432)
Pyruvate oxidation, pyruvate => acetyl-CoA (M00307)
